Metabolic pathways - Salmonella enterica subsp. enterica serovar Paratyphi A ATCC9150 (part 7 of 10)
KEGG pathway spt01100
Organism: Salmonella enterica subsp. enterica serovar Paratyphi A ATCC9150 (Prokaryotes > Bacteria > Enterobacteria > Salmonella)
The steps and any description are KEGG's general ones. This genome's genes are matched to them by orthology.

[Further reactions]
  Mercaptopyruvate <=> L-Cysteine. L-Cysteine + 2-Oxoglutarate <=> Mercaptopyruvate + Glutamate (R00896, EC 2.6.1.1). Catalysed by aspartate aminotransferase: aspC.
  Methylglyoxal <=> Hydroxyacetone. Methylglyoxal + NADPH + H+ <=> Hydroxyacetone + NADP+ (R02528, EC 1.1.1.-). Catalysed by NADP-dependent alcohol dehydrogenase: yqhD (SPA3032).
  Phosphoenolpyruvate <=> Pyruvate. Nucleoside triphosphate + Pyruvate <=> NDP + Phosphoenolpyruvate (R02320, EC 2.7.1.40). Catalysed by pyruvate kinase: pykA, pykF.
  Oxaloacetate <=> L-Aspartate. L-Aspartate + H2O + Oxygen <=> Oxaloacetate + Ammonia + Hydrogen peroxide (R00357, EC 1.4.3.16). Catalysed by L-aspartate oxidase: nadB.
  Oxaloacetate <=> Pyruvate. Oxaloacetate + 2 Sodium cation <=> Pyruvate + CO2 + 2 Sodium cation (R12212, EC 7.2.4.2). Catalysed by oxaloacetate decarboxylase (Na+ extruding) subunit alpha: oadA (SPA0056), oadA (SPA3219); oxaloacetate decarboxylase (Na+ extruding) subunit gamma: oadG (SPA0057), oadG (SPA3220); carboxybiotin decarboxylase: oadB (SPA0055), oadB (SPA3218).
  L-Threonine <=> L-Threonine O-3-phosphate. L-Threonine + ATP <=> L-Threonine O-3-phosphate + ADP (R06531, EC 2.7.1.177). Catalysed by L-threonine kinase: pduX (SPA0813).
  L-Threonine O-3-phosphate <=> D-1-Aminopropan-2-ol O-phosphate. L-Threonine O-3-phosphate <=> D-1-Aminopropan-2-ol O-phosphate + CO2 (R06530, EC 4.1.1.81). Catalysed by threonine-phosphate decarboxylase: cobD (SPA2090).
  2-Oxoglutarate <=> Succinyl-CoA. 2-Oxoglutarate + CoA + NAD+ <=> Succinyl-CoA + CO2 + NADH + H+ (R08549, EC 1.2.1.105). Catalysed by 2-oxoglutarate dehydrogenase E1 component: sucA; dihydrolipoyl dehydrogenase: lpdA; 2-oxoglutarate dehydrogenase E2 component (dihydrolipoamide succinyltransferase): sucB.
  D-Glutamate <=> D-Glutamine. D-Glutamine + H2O <=> D-Glutamate + Ammonia (R01579, EC 3.5.1.2). Catalysed by glutaminase: yneH.
  L-Glutamine <=> D-Glutamine (R00579, EC 5.1.1.10). Catalysed by amino-acid racemase: ygeA.
  Succinate semialdehyde <=> 2,4-Dihydroxyhept-2-enedioate. Succinate semialdehyde + Pyruvate <=> 2,4-Dihydroxyhept-2-enedioate (R01647, EC 4.1.2.52). Catalysed by 4-hydroxy-2-oxoheptanedioate aldolase: hpcH (SPA1744).
  4-Hydroxybutanoic acid <=> Succinate semialdehyde. 4-Hydroxybutanoic acid + NAD+ <=> Succinate semialdehyde + NADH + H+ (R01644, EC 1.1.1.61). Catalysed by 4-hydroxybutyrate dehydrogenase / sulfolactaldehyde 3-reductase: yihU.
  2-Methylprop-2-enoyl-CoA <=> (S)-3-Hydroxyisobutyryl-CoA. 2-Methylprop-2-enoyl-CoA + H2O <=> (S)-3-Hydroxyisobutyryl-CoA (R04224, EC 4.2.1.17). Catalysed by 3-hydroxyacyl-CoA dehydrogenase / enoyl-CoA hydratase / 3-hydroxybutyryl-CoA epimerase: yfcX; 3-hydroxyacyl-CoA dehydrogenase / enoyl-CoA hydratase / 3-hydroxybutyryl-CoA epimerase / enoyl-CoA isomerase: fadB.
  (S)-Methylmalonate semialdehyde <=> L-3-Aminoisobutanoate. L-3-Aminoisobutanoate + 2-Oxoglutarate <=> (S)-Methylmalonate semialdehyde + L-Glutamate (R04188, EC 2.6.1.22). Catalysed by 4-aminobutyrate aminotransferase / (S)-3-amino-2-methylpropionate transaminase / 5-aminovalerate transaminase: gabT.
  (9Z,12Z,15Z)-Octadecatrienoic acid <=> Phosphatidylcholine. Phosphatidylcholine + H2O <=> 1-Acyl-sn-glycero-3-phosphocholine + (9Z,12Z,15Z)-Octadecatrienoic acid (R07859, EC 3.1.1.4). Catalysed by phospholipase A1/A2: pldA (SPA3798).
  (9Z,12Z,15Z)-Octadecatrienoic acid <=> Phosphatidylcholine. Phosphatidylcholine + H2O <=> 2-Acyl-sn-glycero-3-phosphocholine + (9Z,12Z,15Z)-Octadecatrienoic acid (R07860, EC 3.1.1.32). Catalysed by phospholipase A1/A2: pldA.
  D-Phenylalanine <=> Phenylpyruvate. D-Phenylalanine + H2O + Quinone <=> Phenylpyruvate + Ammonia + Hydroquinone (R01374, EC 1.4.5.1). Catalysed by D-amino-acid dehydrogenase: dadA (SPA1070).
  Phenylacetic acid <=> Phenylacetaldehyde. Phenylacetaldehyde + NAD+ + H2O <=> Phenylacetic acid + NADH + H+ (R02536, EC 1.2.1.39). Catalysed by phenylacetaldehyde dehydrogenase: SPA2997.
  2,5-Dihydroxybenzoate <=> Maleylpyruvate. 2,5-Dihydroxybenzoate + Oxygen <=> Maleylpyruvate (R02656, EC 1.13.11.4). Catalysed by gentisate 1,2-dioxygenase: SPA0673.
  3-Fumarylpyruvate <=> Fumarate + Pyruvate. 3-Fumarylpyruvate + H2O <=> Fumarate + Pyruvate (R01085, EC 3.7.1.20). Catalysed by fumarylpyruvate hydrolase: SPA0674.
  L-Phenylalanine <=> N-Acetyl-L-phenylalanine. Acetyl-CoA + L-Phenylalanine <=> CoA + N-Acetyl-L-phenylalanine (R00693, EC 2.3.1.53). Catalysed by L-phenylalanine/L-methionine N-acetyltransferase: yhhY (SPA3398).
  L-Phenylalanine <=> 2-Phenylacetamide. L-Phenylalanine + Oxygen <=> 2-Phenylacetamide + CO2 (R00698, EC 1.11.1.21). Catalysed by catalase-peroxidase: katG (SPA3952).
  4-Hydroxyphenylacetaldehyde <=> 4-Hydroxyphenylacetate. 4-Hydroxyphenylacetaldehyde + NAD+ + H2O <=> 4-Hydroxyphenylacetate + NADH + H+ (R02695, EC 1.2.1.39). Catalysed by phenylacetaldehyde dehydrogenase: SPA2997.
  4-Hydroxyphenylacetate <=> 3,4-Dihydroxyphenylacetate. 4-Hydroxyphenylacetate + Oxygen + NADH + H+ <=> 3,4-Dihydroxyphenylacetate + NAD+ + H2O (R02698, EC 1.14.14.9). Catalysed by 4-hydroxyphenylacetate 3-monooxygenase: hpaB (SPA1751); flavin reductase (NADH): hpaC.
  Mandelonitrile <=> Prunasin. Prunasin + H2O <=> Mandelonitrile + D-Glucose (R02558, EC 3.2.1.21). Catalysed by beta-glucosidase: bglX (SPA0685).
  Prunasin <=> Amygdalin. Prunasin + D-Glucose <=> Amygdalin + H2O (R02985, EC 3.2.1.21). Catalysed by beta-glucosidase: bglX.
  Quercetin <=> Isoquercitrin. Isoquercitrin + H2O <=> Quercetin + beta-D-Glucose (R13065, EC 3.2.1.21). Catalysed by beta-glucosidase: bglX.
  4-Coumaryl alcohol <=> p-Hydroxyphenyl lignin (R04007, EC 1.11.1.21). Catalysed by catalase-peroxidase: katG.
  Coniferyl alcohol <=> Guaiacyl lignin (R02596, EC 1.11.1.21). Catalysed by catalase-peroxidase: katG.
  Sinapyl alcohol <=> Syringyl lignin (R03919, EC 1.11.1.21). Catalysed by catalase-peroxidase: katG.
  Itaconate <=> Itaconyl-CoA. ATP + Itaconate + CoA <=> ADP + Orthophosphate + Itaconyl-CoA (R02404, EC 6.2.1.5). Catalysed by succinyl-CoA synthetase alpha subunit: sucD; succinyl-CoA synthetase beta subunit: sucC.
  Glycerone phosphate <=> Methylglyoxal. Glycerone phosphate <=> Methylglyoxal + Orthophosphate (R01016, EC 4.2.3.3). Catalysed by methylglyoxal synthase: mgsA (SPA1774).
  D-Ribulose 5-phosphate <=> D-Ribulose. ATP + D-Ribulose <=> ADP + D-Ribulose 5-phosphate (R01526, EC 2.7.1.16). Catalysed by L-ribulokinase: araB (SPA0105).
  GTP <=> GMP. GTP + H2O <=> GMP + Diphosphate (R00426, EC 3.6.1.9). Catalysed by nucleoside triphosphate diphosphatase: mazG.
  GTP <=> Guanosine 3'-diphosphate 5'-triphosphate. ATP + GTP <=> AMP + Guanosine 3'-diphosphate 5'-triphosphate (R00429, EC 2.7.6.5). Catalysed by GTP pyrophosphokinase: relA (SPA2821); GTP diphosphokinase / guanosine-3',5'-bis(diphosphate) 3'-diphosphatase: spoT (SPA3594).
  Guanosine 3'-diphosphate 5'-triphosphate <=> Guanosine 3',5'-bis(diphosphate). Guanosine 3'-diphosphate 5'-triphosphate + H2O <=> Guanosine 3',5'-bis(diphosphate) + Orthophosphate (R03409, EC 3.6.1.11, 3.6.1.40). Catalysed by exopolyphosphatase / guanosine-5'-triphosphate,3'-diphosphate pyrophosphatase: ppx (SPA0365), gppA (SPA3754).
  Guanosine 3',5'-bis(diphosphate) <=> GDP. Guanosine 3',5'-bis(diphosphate) + H2O <=> GDP + Diphosphate (R00336, EC 3.1.7.2). Catalysed by GTP diphosphokinase / guanosine-3',5'-bis(diphosphate) 3'-diphosphatase: spoT.
  GDP <=> GTP. GTP + Pyruvate <=> GDP + Phosphoenolpyruvate (R00430, EC 2.7.1.40). Catalysed by pyruvate kinase: pykA, pykF.
  GTP <=> 3',5'-Cyclic GMP. GTP <=> 3',5'-Cyclic GMP + Diphosphate (R00434, EC 4.6.1.1). Catalysed by adenylate cyclase, class 1: cyaA (SPA3780).
  GMP <=> Guanosine. ATP + Guanosine <=> ADP + GMP (R01228, EC 2.7.1.73). Catalysed by inosine kinase: gsk (SPA2231).
  Guanine <=> GMP. GMP + Diphosphate <=> Guanine + 5-Phospho-alpha-D-ribose 1-diphosphate (R01229, EC 2.4.2.22, 2.4.2.8). Catalysed by hypoxanthine phosphoribosyltransferase: hpt (SPA0173); xanthine phosphoribosyltransferase: gpt (SPA2438).
  Xanthine <=> Xanthosine 5'-phosphate. Xanthosine 5'-phosphate + Diphosphate <=> Xanthine + 5-Phospho-alpha-D-ribose 1-diphosphate (R02142, EC 2.4.2.22, 2.4.2.8). Catalysed by hypoxanthine phosphoribosyltransferase: hpt; xanthine phosphoribosyltransferase: gpt.
  Xanthosine 5'-phosphate <=> Xanthosine. Xanthosine 5'-phosphate + H2O <=> Xanthosine + Orthophosphate (R02719, EC 3.1.3.5). Catalysed by 5'-nucleotidase: nagD; 5'/3'-nucleotidase: surE; 5'-nucleotidase / UDP-sugar diphosphatase: ushA.
  Xanthosine <=> Xanthine. Xanthosine + Orthophosphate <=> Xanthine + alpha-D-Ribose 1-phosphate (R02297, EC 2.4.2.1). Catalysed by purine-nucleoside phosphorylase: deoD; purine/pyrimidine-nucleoside phosphorylase: yaiE.
  dGTP <=> dGMP. dGTP + H2O <=> dGMP + Diphosphate (R01855, EC 3.6.1.-). Catalysed by XTP/dITP diphosphohydrolase: yggV (SPA2966).
  dGTP <=> Deoxyguanosine. dGTP + H2O <=> Deoxyguanosine + Triphosphate (R01856, EC 3.1.5.1). Catalysed by dGTPase: dgt (SPA0214).
  Deoxyguanosine <=> dGMP. dGMP + H2O <=> Deoxyguanosine + Orthophosphate (R01968, EC 3.1.3.5, 3.1.3.89). Catalysed by 5'-nucleotidase: nagD; 5'/3'-nucleotidase: surE; 5'-deoxynucleotidase: SPA0532; 5'-nucleotidase / UDP-sugar diphosphatase: ushA.
  Deoxyguanosine <=> Guanine. Deoxyguanosine + Orthophosphate <=> Guanine + 2-Deoxy-D-ribose 1-phosphate (R01969, EC 2.4.2.1). Catalysed by purine-nucleoside phosphorylase: deoD.
  GTP <=> dGTP. GTP + Formate <=> dGTP + CO2 + H2O (R11633, EC 1.1.98.6). Catalysed by ribonucleoside-triphosphate reductase (formate): nrdD (SPA4252).
  Dihydrofolate <=> Folate. Dihydrofolate + NAD+ <=> Folate + NADH + H+ (R02235, EC 1.5.1.3). Catalysed by dihydrofolate reductase: folA.
  Folate <=> Tetrahydrofolate. Tetrahydrofolate + 2 NAD+ <=> Folate + 2 NADH + 2 H+ (R00937, EC 1.5.1.3). Catalysed by dihydrofolate reductase: folA.
  Tetrahydrofolate <=> 10-Formyltetrahydrofolate. 10-Formyltetrahydrofolate + H2O <=> Formate + Tetrahydrofolate (R00944, EC 3.5.1.10). Catalysed by formyltetrahydrofolate deformylase: purU (SPA1122).
  Folinic acid <=> 5,10-Methenyltetrahydrofolate. ATP + Folinic acid + H+ <=> ADP + Orthophosphate + 5,10-Methenyltetrahydrofolate (R02301, EC 6.3.3.2). Catalysed by 5-formyltetrahydrofolate cyclo-ligase: ygfA (SPA2931).
  Tetrahydrofolate <=> 10-Formyltetrahydrofolate. L-Methionyl-tRNA + 10-Formyltetrahydrofolate <=> Tetrahydrofolate + N-Formylmethionyl-tRNA (R03940, EC 2.1.2.9). Catalysed by methionyl-tRNA formyltransferase: fmt (SPA3274).
  Tetrahydrofolate <=> 5,10-Methenyltetrahydrofolate. 5'-Phosphoribosylglycinamide + 5,10-Methenyltetrahydrofolate + H2O <=> 5'-Phosphoribosyl-N-formylglycinamide + Tetrahydrofolate (R04326, EC 2.1.2.2). Catalysed by phosphoribosylglycinamide formyltransferase 1: purN.
  Folate <=> Tetrahydrofolate. Tetrahydrofolate + 2 NADP+ <=> Folate + 2 NADPH + 2 H+ (R00940, EC 1.5.1.3). Catalysed by dihydrofolate reductase: folA.
  Dihydrofolate <=> Folate. Dihydrofolate + NADP+ <=> Folate + NADPH + H+ (R02236, EC 1.5.1.3). Catalysed by dihydrofolate reductase: folA.
  Hydrogen sulfide <=> Thiosulfate. Thiosulfate + Menaquinol <=> Sulfite + Hydrogen sulfide + Menaquinone (R10149, EC 1.8.5.5). Catalysed by thiosulfate reductase electron transport protein: phsB (SPA0807); thiosulfate reductase cytochrome b subunit: phsC (SPA0808).
  Thiosulfate <=> Sulfite. Thiosulfate + Cyanide ion <=> Sulfite + Thiocyanate (R01931, EC 2.8.1.1). Catalysed by thiosulfate/3-mercaptopyruvate sulfurtransferase: sseA; thiosulfate sulfurtransferase: glpE (SPA3383); thiosulfate sulfurtransferase: pspE (SPA1198).
  P1,P4-Bis(5'-adenosyl)tetraphosphate <=> ADP. P1,P4-Bis(5'-adenosyl)tetraphosphate + H2O <=> 2 ADP (R00125, EC 3.6.1.41). Catalysed by bis(5'-nucleosyl)-tetraphosphatase (symmetrical): apaH (SPA0089).
  AMP <=> Adenine. AMP + H2O <=> Adenine + D-Ribose 5-phosphate (R00182, EC 3.2.2.4). Catalysed by AMP nucleosidase: amn (SPA0864); pyrimidine/purine-5'-nucleotide nucleosidase: ygdH (SPA2833).
  Adenosine <=> Adenine. Adenosine + Orthophosphate <=> Adenine + alpha-D-Ribose 1-phosphate (R01561, EC 2.4.2.1). Catalysed by purine-nucleoside phosphorylase: deoD; purine-nucleoside/S-methyl-5'-thioadenosine phosphorylase / adenosine deaminase: yfiH; purine/pyrimidine-nucleoside phosphorylase: yaiE.
  AMP <=> Adenine. AMP + Diphosphate <=> Adenine + 5-Phospho-alpha-D-ribose 1-diphosphate (R00190, EC 2.4.2.7). Catalysed by adenine phosphoribosyltransferase: apt (SPA2239).
  ATP <=> AMP. ATP + H2O <=> AMP + Diphosphate (R00087, EC 3.6.1.9). Catalysed by nucleoside triphosphate diphosphatase: mazG.
  ATP <=> 3',5'-Cyclic AMP. ATP <=> 3',5'-Cyclic AMP + Diphosphate (R00089, EC 4.6.1.1). Catalysed by adenylate cyclase, class 1: cyaA.
  3',5'-Cyclic AMP <=> AMP. 3',5'-Cyclic AMP + H2O <=> AMP (R00191, EC 3.1.4.53). Catalysed by 3',5'-cyclic-AMP phosphodiesterase: icc (SPA3052).
  dATP <=> dADP. dATP + Pyruvate <=> dADP + Phosphoenolpyruvate (R01138, EC 2.7.1.40). Catalysed by pyruvate kinase: pykA, pykF.
  dADP <=> dAMP. ATP + dAMP <=> ADP + dADP (R01547, EC 2.7.4.3). Catalysed by adenylate kinase: adk.
  dAMP <=> Deoxyadenosine. dAMP + H2O <=> Deoxyadenosine + Orthophosphate (R02088, EC 3.1.3.5, 3.1.3.89). Catalysed by 5'-nucleotidase: nagD; 5'/3'-nucleotidase: surE; 5'-deoxynucleotidase: SPA0532; 5'-nucleotidase / UDP-sugar diphosphatase: ushA.
  Deoxyadenosine <=> Adenine. Deoxyadenosine + Orthophosphate <=> Adenine + 2-Deoxy-D-ribose 1-phosphate (R02557, EC 2.4.2.1). Catalysed by purine-nucleoside phosphorylase: deoD.
  ATP <=> dATP. ATP + Formate <=> dATP + CO2 + H2O (R11634, EC 1.1.98.6). Catalysed by ribonucleoside-triphosphate reductase (formate): nrdD.
  Sulfite <=> Hydrogen sulfide. Sulfite + 3 NADH + 3 H+ <=> Hydrogen sulfide + 3 NAD+ + 3 H2O (R10146). Catalysed by anaerobic sulfite reductase subunit C: asrC; anaerobic sulfite reductase subunit A: asrA; anaerobic sulfite reductase subunit B: asrB.
  Dimethyl sulfide <=> Dimethyl sulfoxide. Dimethyl sulfide + Menaquinone + H2O <=> Dimethyl sulfoxide + Menaquinol (R09501, EC 1.8.5.3). Catalysed by anaerobic dimethyl sulfoxide reductase subunit A: dmsA (SPA1834); anaerobic dimethyl sulfoxide reductase subunit B: dmsB (SPA1357), dmsB (SPA1833), dmsB (SPA4124); anaerobic dimethyl sulfoxide reductase subunit C: dmsC (SPA4125).
  L-Methionine <=> L-Methionine S-oxide. L-Methionine + Thioredoxin disulfide + H2O <=> L-Methionine S-oxide + Thioredoxin (R02025, EC 1.8.4.14). Catalysed by L-methionine (R)-S-oxide reductase: yebR (SPA1026).
  Cob(I)yrinate a,c diamide <=> Adenosyl cobyrinate a,c diamide. Cob(I)yrinate a,c diamide + ATP <=> Adenosyl cobyrinate a,c diamide + Triphosphate (R05220, EC 2.5.1.17). Catalysed by cob(I)alamin adenosyltransferase: btuR.
  1-(5'-Phosphoribosyl)-5-amino-4-imidazolecarboxamide <=> 5-Amino-4-imidazolecarboxyamide. 1-(5'-Phosphoribosyl)-5-amino-4-imidazolecarboxamide + Diphosphate <=> 5-Amino-4-imidazolecarboxyamide + 5-Phospho-alpha-D-ribose 1-diphosphate (R04378, EC 2.4.2.7). Catalysed by adenine phosphoribosyltransferase: apt.
  IMP <=> Inosine. ATP + Inosine <=> ADP + IMP (R01131, EC 2.7.1.73). Catalysed by inosine kinase: gsk.
  Hypoxanthine <=> Deoxyinosine. Deoxyinosine + Orthophosphate <=> Hypoxanthine + 2-Deoxy-D-ribose 1-phosphate (R02748, EC 2.4.2.1). Catalysed by purine-nucleoside phosphorylase: deoD.
  IMP <=> Hypoxanthine. IMP + Diphosphate <=> Hypoxanthine + 5-Phospho-alpha-D-ribose 1-diphosphate (R01132, EC 2.4.2.8). Catalysed by hypoxanthine phosphoribosyltransferase: hpt.
  IMP <=> GMP. IMP + Ammonia + NADP+ <=> GMP + NADPH + H+ (R01134, EC 1.7.1.7). Catalysed by GMP reductase: guaC (SPA0145).
  Dimethylallyl diphosphate <=> tRNA containing 6-isopentenyladenosine. Dimethylallyl diphosphate + tRNA adenine <=> Diphosphate + tRNA containing 6-isopentenyladenosine (R01122, EC 2.5.1.75). Catalysed by tRNA dimethylallyltransferase: miaA (SPA4177).
  3-Methyl-2-oxobutanoic acid <=> L-Valine. L-Valine + Pyruvate <=> 3-Methyl-2-oxobutanoic acid + L-Alanine (R01215, EC 2.6.1.66). Catalysed by valine--pyruvate aminotransferase: avtA (SPA3516); alanine-synthesizing transaminase: yfbQ.
  2-Oxobutanoate <=> Propanoyl-CoA. 2-Oxobutanoate + CoA <=> Propanoyl-CoA + Formate (R06987, EC 2.3.1.54). Catalysed by formate C-acetyltransferase: pflB, tdcE.
  alpha-D-Glucose <=> D-Fructose (R00878, EC 5.3.1.5). Catalysed by xylose isomerase: xylA (SPA3512).
  D-Fructose <=> D-Fructose 6-phosphate. ATP + D-Fructose <=> ADP + D-Fructose 6-phosphate (R00760, EC 2.7.1.4). Catalysed by fructokinase: yajF (SPA2330).
  D-Fructose 1-phosphate <=> Glycerone phosphate. D-Fructose 1-phosphate <=> Glycerone phosphate + D-Glyceraldehyde (R02568, EC 4.1.2.13). Catalysed by fructose-bisphosphate aldolase, class II: fba; fructose-bisphosphate aldolase, class I: fbaB.
  D-Fructose 1-phosphate <=> D-Fructose 1,6-bisphosphate. ATP + D-Fructose 1-phosphate <=> ADP + D-Fructose 1,6-bisphosphate (R13203, EC 2.7.1.56). Catalysed by 1-phosphofructokinase: fruK (SPA0646).
  D-Mannose <=> D-Mannose 6-phosphate. Protein N(pi)-phospho-L-histidine + D-Mannose <=> Protein histidine + D-Mannose 6-phosphate (R02630, EC 2.7.1.191). Catalysed by mannose PTS system EIIAB component: manX (SPA1043); mannose PTS system EIIC component: manY (SPA1042); mannose PTS system EIID component: manZ (SPA1041).
  D-Fructose <=> D-Fructose 1-phosphate. Protein N(pi)-phospho-L-histidine + D-Fructose <=> Protein histidine + D-Fructose 1-phosphate (R03232, EC 2.7.1.202). Catalysed by fructose PTS system EIIBC or EIIC component: fruA (SPA0647), SPA3124.
  alpha-D-Glucose <=> beta-D-Glucose (R01602, EC 5.1.3.3). Catalysed by aldose 1-epimerase: galM, yihR.
  beta-D-Glucose <=> beta-D-Glucose 6-phosphate. ATP + beta-D-Glucose <=> ADP + beta-D-Glucose 6-phosphate (R01600, EC 2.7.1.2). Catalysed by glucokinase: glk.
  alpha-D-Glucose 6-phosphate <=> alpha-D-Glucose. Protein N(pi)-phospho-L-histidine + D-Glucose <=> Protein histidine + alpha-D-Glucose 6-phosphate (R02738, EC 2.7.1.199). Catalysed by sugar PTS system EIIA component: crr (SPA0432); glucose PTS system EIIB component: ptsG (SPA1648).
  CTP <=> CMP. CTP + H2O <=> CMP + Diphosphate (R00515, EC 3.6.1.65, 3.6.1.9, 3.6.1.-). Catalysed by nucleoside triphosphate diphosphatase: mazG; nucleoside triphosphate pyrophosphatase: yhdE (SPA3238); (d)CTP diphosphatase: SPA1543.
  CMP <=> Cytosine. CMP + H2O <=> Cytosine + D-Ribose 5-phosphate (R00510, EC 3.2.2.10). Catalysed by pyrimidine/purine-5'-nucleotide nucleosidase: ygdH.
  CMP <=> Cytidine. CMP + H2O <=> Cytidine + Orthophosphate (R00511, EC 3.1.3.5, 3.1.3.-). Catalysed by 5'-nucleotidase: nagD; 5'/3'-nucleotidase: surE; pyrimidine 5'-nucleotidase: yjjG (SPA4373); 5'-nucleotidase / UDP-sugar diphosphatase: ushA.
  Cytidine <=> Uridine. Cytidine + H2O <=> Uridine + Ammonia (R01878, EC 3.5.4.5). Catalysed by cytidine deaminase: cdd (SPA0668).
  Uridine <=> Uracil. Uridine + H2O <=> Uracil + D-Ribose (R01080, EC 3.2.2.3, 3.2.2.8). Catalysed by pyrimidine-specific ribonucleoside hydrolase: ybeK (SPA2079); non-specific riboncleoside hydrolase: yaaF (SPA0052).
  Uracil <=> Cytosine. Cytosine + H2O <=> Uracil + Ammonia (R00974, EC 3.5.4.1). Catalysed by cytosine/creatinine deaminase: codA (SPA3202).
  Cytidine <=> Cytosine. Cytidine + H2O <=> Cytosine + D-Ribose (R02137, EC 3.2.2.8). Catalysed by pyrimidine-specific ribonucleoside hydrolase: ybeK; non-specific riboncleoside hydrolase: yaaF.
  Cytidine <=> Cytosine. Cytidine + Orthophosphate <=> Cytosine + alpha-D-Ribose 1-phosphate (R02296, EC 2.4.2.2). Catalysed by purine/pyrimidine-nucleoside phosphorylase: yaiE.
  CMP <=> Cytidine. ATP + Cytidine <=> ADP + CMP (R00513, EC 2.7.1.48). Catalysed by uridine kinase: udk (SPA0744).
  CMP <=> Cytidine. UTP + Cytidine <=> UDP + CMP (R00516). Catalysed by uridine kinase: udk.
  CMP <=> Cytidine. GTP + Cytidine <=> GDP + CMP (R00517, EC 2.7.1.48). Catalysed by uridine kinase: udk.
  CMP <=> Cytidine. dATP + Cytidine <=> dADP + CMP (R01548). Catalysed by uridine kinase: udk.
  CMP <=> Cytidine. dGTP + Cytidine <=> dGDP + CMP (R02091). Catalysed by uridine kinase: udk.
  CMP <=> Cytidine. dCTP + Cytidine <=> dCDP + CMP (R02371). Catalysed by uridine kinase: udk.
  CMP <=> Cytidine. dUTP + Cytidine <=> dUDP + CMP (R02372). Catalysed by uridine kinase: udk.
  CDP <=> CMP. ATP + CMP <=> ADP + CDP (R00512, EC 2.7.4.25). Catalysed by CMP/dCMP kinase: cmk (SPA1818).
  dCTP <=> dCMP. dCTP + H2O <=> dCMP + Diphosphate (R01668, EC 3.6.1.65). Catalysed by (d)CTP diphosphatase: SPA1543.
  dCTP <=> dUTP. dCTP + H2O <=> dUTP + Ammonia (R02325, EC 3.5.4.13). Catalysed by dCTP deaminase: dcd (SPA0745).
  dUDP <=> dUMP. ATP + dUMP <=> ADP + dUDP (R02098, EC 2.7.4.9). Catalysed by dTMP kinase: tmk.
  dUTP <=> UTP. UTP + Formate <=> dUTP + CO2 + H2O (R11635, EC 1.1.98.6). Catalysed by ribonucleoside-triphosphate reductase (formate): nrdD.
  CTP <=> dCTP. CTP + Formate <=> dCTP + CO2 + H2O (R11636, EC 1.1.98.6). Catalysed by ribonucleoside-triphosphate reductase (formate): nrdD.
  Glutaconyl-1-CoA <=> Crotonoyl-CoA. Glutaconyl-1-CoA <=> Crotonoyl-CoA + CO2 (R03028, EC 1.3.8.6, 7.2.4.5). Catalysed by carboxybiotin decarboxylase: oadB.
  D-Lysine <=> Cadaverine. D-Lysine <=> Cadaverine + CO2 (R12305, EC 4.1.1.116). Catalysed by D-ornithine/D-lysine decarboxylase: SPA0504.
  L-Serine <=> D-Serine (R00589, EC 5.1.1.10). Catalysed by amino-acid racemase: ygeA.
  D-Serine <=> Pyruvate. D-Serine <=> Pyruvate + Ammonia (R00221, EC 4.3.1.18). Catalysed by D-serine dehydratase: dsdA (SPA3653).
  L-Serine <=> Dehydroalanine. L-Serine <=> Dehydroalanine + H2O (R00590, EC 4.3.1.17). Catalysed by L-serine dehydratase: sdaA, sdaB, tdcG.
  L-Serine <=> 5,10-Methylenetetrahydromethanopterin. L-Serine + 5,6,7,8-Tetrahydromethanopterin <=> 5,10-Methylenetetrahydromethanopterin + Glycine + H2O (R09099, EC 2.1.2.1). Catalysed by glycine hydroxymethyltransferase: glyA.
  D-Glycerate <=> 2-Hydroxy-3-oxopropanoate. D-Glycerate + NAD+ <=> 2-Hydroxy-3-oxopropanoate + NADH + H+ (R01745, EC 1.1.1.60). Catalysed by 2-hydroxy-3-oxopropionate reductase: SPA2203, garR (SPA3117).
  D-Glycerate <=> 2-Hydroxy-3-oxopropanoate. D-Glycerate + NADP+ <=> 2-Hydroxy-3-oxopropanoate + NADPH + H+ (R01747, EC 1.1.1.60). Catalysed by 2-hydroxy-3-oxopropionate reductase: SPA2203, garR.
  Chitobiose <=> N-Acetyl-D-glucosamine. Chitobiose + H2O <=> 2 N-Acetyl-D-glucosamine (R00022, EC 3.2.1.52). Catalysed by beta-N-acetylhexosaminidase: ycfO (SPA1642).
  Uroporphyrinogen I <=> Coproporphyrinogen I. Uroporphyrinogen I <=> Coproporphyrinogen I + 4 CO2 (R04972, EC 4.1.1.37). Catalysed by uroporphyrinogen decarboxylase: hemE.
  Heme <=> Heme O. Heme + H2O + trans,trans-Farnesyl diphosphate <=> Heme O + Diphosphate (R07411, EC 2.5.1.141). Catalysed by heme o synthase: cyoE (SPA2283).
  Hydroxyproline <=> L-1-Pyrroline-3-hydroxy-5-carboxylate. Hydroxyproline + NAD+ <=> L-1-Pyrroline-3-hydroxy-5-carboxylate + NADH + H+ (R03291, EC 1.5.1.2). Catalysed by pyrroline-5-carboxylate reductase: proC.
  Hydroxyproline <=> L-1-Pyrroline-3-hydroxy-5-carboxylate. Hydroxyproline + NADP+ <=> L-1-Pyrroline-3-hydroxy-5-carboxylate + NADPH + H+ (R03293, EC 1.5.1.2). Catalysed by pyrroline-5-carboxylate reductase: proC.
  alpha-D-Ribose 1-phosphate <=> D-Ribose 5-phosphate (R01057, EC 5.4.2.2, 5.4.2.7). Catalysed by phosphoglucomutase: pgm; phosphopentomutase: deoB (SPA4383).
  UMP <=> UTP. UTP + H2O <=> UMP + Diphosphate (R00662, EC 3.6.1.9, 3.6.1.-). Catalysed by nucleoside triphosphate diphosphatase: mazG; nucleoside triphosphate pyrophosphatase: yhdE; UTP pyrophosphatase: ygjP (SPA3089).
  UMP <=> Uridine. UMP + H2O <=> Uridine + Orthophosphate (R00963, EC 3.1.3.5, 3.1.3.-). Catalysed by 5'-nucleotidase: nagD; 5'/3'-nucleotidase: surE; pyrimidine 5'-nucleotidase: yjjG; 5'-nucleotidase / UDP-sugar diphosphatase: ushA.
  UMP <=> Uracil. UMP + Diphosphate <=> Uracil + 5-Phospho-alpha-D-ribose 1-diphosphate (R00966, EC 2.4.2.9). Catalysed by uracil phosphoribosyltransferase: upp (SPA0369).
  UMP <=> Uridine. UTP + Uridine <=> UDP + UMP (R00967). Catalysed by uridine kinase: udk.
  UMP <=> Uridine. GTP + Uridine <=> GDP + UMP (R00968, EC 2.7.1.48). Catalysed by uridine kinase: udk.
  UMP <=> Uridine. ITP + Uridine <=> IDP + UMP (R00970). Catalysed by uridine kinase: udk.
  UMP <=> Uridine. dGTP + Uridine <=> dGDP + UMP (R01880). Catalysed by uridine kinase: udk.
  UMP <=> Uridine. dTTP + Uridine <=> dTDP + UMP (R02097). Catalysed by uridine kinase: udk.
  UMP <=> Uridine. dCTP + Uridine <=> dCDP + UMP (R02327). Catalysed by uridine kinase: udk.
  UMP <=> Uridine. dUTP + Uridine <=> dUDP + UMP (R02332). Catalysed by uridine kinase: udk.
  UMP <=> Uracil. UMP + H2O <=> Uracil + D-Ribose 5-phosphate (R12955, EC 3.2.2.10). Catalysed by pyrimidine/purine-5'-nucleotide nucleosidase: ygdH.
  Riboflavin <=> FMN. FMN + H2O <=> Riboflavin + Orthophosphate (R00548, EC 3.1.3.102, 3.1.3.2). Catalysed by acid phosphatase (class B): aphA (SPA4066); acid phosphatase (class A): phoN (SPA4136); FMN hydrolase / 5-amino-6-(5-phospho-D-ribitylamino)uracil phosphatase: SPA1895; FMN hydrolase / 5-amino-6-(5-phospho-D-ribitylamino)uracil phosphatase: yigB.
  Thiamin diphosphate <=> Thiamin monophosphate. Thiamin diphosphate + H2O <=> Thiamin monophosphate + Orthophosphate (R00615, EC 3.6.1.-). Catalysed by ribosome biogenesis GTPase / thiamine phosphate phosphatase: yjeQ.
  Thiamin diphosphate <=> Thiamin triphosphate. Thiamin diphosphate + ADP <=> Thiamin triphosphate + AMP (R11319, EC 2.7.4.3). Catalysed by adenylate kinase: adk.
  Inositol 1-phosphate <=> myo-Inositol. Inositol 1-phosphate + H2O <=> myo-Inositol + Orthophosphate (R01185, EC 3.1.3.25). Catalysed by myo-inositol-1(or 4)-monophosphatase: suhB.
  Menaquinone <=> Menaquinol. Menaquinone + H+ + NADH <=> Menaquinol + NAD+ (R02964, EC 1.6.5.2). Catalysed by NAD(P)H dehydrogenase (quinone): wrbA (SPA1731); NAD(P)H dehydrogenase (quinone): ytfG (SPA4220).
  2-Polyprenyl-6-methoxyphenol <=> 2-Polyprenyl-6-methoxy-1,4-benzoquinone. 2-Polyprenyl-6-methoxyphenol + Oxygen <=> 2-Polyprenyl-6-methoxy-1,4-benzoquinone + H2O (R08773, EC 1.14.13.-). Catalysed by 2-octaprenyl-6-methoxyphenol hydroxylase: visB.
  2-Polyprenyl-6-methoxy-1,4-benzoquinone <=> 2-Polyprenyl-3-methyl-6-methoxy-1,4-benzoquinone. 2-Polyprenyl-6-methoxy-1,4-benzoquinone + S-Adenosyl-L-methionine <=> 2-Polyprenyl-3-methyl-6-methoxy-1,4-benzoquinone + S-Adenosyl-L-homocysteine (R08774). Catalysed by demethylmenaquinone methyltransferase / 2-methoxy-6-polyprenyl-1,4-benzoquinol methylase: ubiE.
  2-Polyprenyl-3-methyl-6-methoxy-1,4-benzoquinone <=> 2-Polyprenyl-3-methyl-5-hydroxy-6-methoxy-1,4-benzoquinone. 2-Polyprenyl-3-methyl-6-methoxy-1,4-benzoquinone + Reduced acceptor + Oxygen <=> 2-Polyprenyl-3-methyl-5-hydroxy-6-methoxy-1,4-benzoquinone + Acceptor + H2O (R08775, EC 1.14.13.-). Catalysed by 3-demethoxyubiquinol 3-hydroxylase: yleB.
  Links Ubiquinol and Ubiquinone. 2 Ubiquinol + Oxygen + 4 H+ <=> 2 Ubiquinone + 2 H2O + 4 H+ (R11325, EC 7.1.1.7). Catalysed by cytochrome bd ubiquinol oxidase subunit I: appC (SPA1081), cydA (SPA2003), SPA2363; cytochrome bd ubiquinol oxidase subunit II: appB (SPA1080), cydB (SPA2002), SPA2362.
  Links Ubiquinol and Ubiquinone. 2 Ubiquinol + Oxygen + 8 H+ <=> 2 Ubiquinone + 2 H2O + 8 H+ (R11335, EC 7.1.1.3). Catalysed by cytochrome o ubiquinol oxidase subunit II: cyoA (SPA2279); cytochrome o ubiquinol oxidase subunit I: cyoB (SPA2280).
  meso-2,6-Diaminoheptanedioate <=> UDP-N-acetylmuramoyl-L-alanyl-gamma-D-glutamyl-meso-2,6-diaminopimelate. ATP + UDP-N-acetylmuramoyl-L-alanyl-D-glutamate + meso-2,6-Diaminoheptanedioate <=> ADP + Orthophosphate + UDP-N-acetylmuramoyl-L-alanyl-gamma-D-glutamyl-meso-2,6-diaminopimelate (R02788, EC 6.3.2.13). Catalysed by UDP-N-acetylmuramoyl-L-alanyl-D-glutamate--2,6-diaminopimelate ligase: murE (SPA0125).
  UDP-N-acetylmuramoyl-L-alanyl-gamma-D-glutamyl-meso-2,6-diaminopimelate <=> UDP-N-acetylmuramoyl-L-alanyl-D-glutamyl-6-carboxy-L-lysyl-D-alanyl-D-alanine. ATP + UDP-N-acetylmuramoyl-L-alanyl-gamma-D-glutamyl-meso-2,6-diaminopimelate + D-Alanyl-D-alanine <=> ADP + Orthophosphate + UDP-N-acetylmuramoyl-L-alanyl-D-glutamyl-6-carboxy-L-lysyl-D-alanyl-D-alanine (R04617, EC 6.3.2.10). Catalysed by UDP-N-acetylmuramoyl-tripeptide--D-alanyl-D-alanine ligase: murF (SPA0126).
